One subsystem of Model Exported from COBRA Toolbox (emilpaulitz/PCM), a genome-scale metabolic model of an organism or community that the file does not name: 6 reactions and 2 genes.

reaction | equation | compartment | EC | gene rule | PMID
ent-copalyl-diphosphate lyase | 3 H+, proton + Geranylgeranyl_diphosphate + 28.708 prot_Q38802 -> ent-Copalyl diphosphate | chloroplast | 5.5.1.13 | At4g02780 | -
ent-copalyl-diphosphate diphosphate-lyase | ent-Copalyl diphosphate + 1140.23 prot_Q9SAK2 -> Diphosphate, Pyrophosphate + 3 H+, proton + ent-Kaurene | chloroplast | 4.2.3.19 | At1g79460 | -
9alpha-copalyl-diphosphate lyase (decyclizing) | 3 H+, proton + Geranylgeranyl_diphosphate + 0.448082 prot_standard -> 9alpha-Copalyl diphosphate | chloroplast | 5.5.1.14 | - | -
9alpha-copalyl-diphosphate diphosphate-lyase (9beta-pimara-7,15-diene-forming) | 9alpha-Copalyl diphosphate + 0.448082 prot_standard -> Diphosphate, Pyrophosphate + 3 H+, proton + 9beta-Pimara-7,15-diene | chloroplast | 4.2.3.35 | - | -
ent-copalyl-diphosphate diphosphate-lyase [ent-sandaracopimara-8(14),15-diene-forming] | ent-Copalyl diphosphate + 0.448082 prot_standard -> Diphosphate, Pyrophosphate + 3 H+, proton + (+)-Sandaracopimaradiene | chloroplast | 4.2.3.29 | - | -
ent-copalyl-diphosphate diphosphate-lyase (cyclizing, ent-isokaurene-forming) | ent-Copalyl diphosphate + 0.448082 prot_standard -> Diphosphate, Pyrophosphate + 3 H+, proton + ent-Isokaurene | chloroplast | 4.2.3.103 | - | -

Genes: At4g02780, At1g79460

Subsystem: Diterpenoid biosynthesis